# Cardiolipin Biosynthesis CL(14:1(9Z)/20:4(8Z,11Z,14Z,17Z)/22:0/22:1(13Z)) (SMP0097658, PW098681)

Organism: Drosophila melanogaster
Category: Metabolite Pathway / Metabolic

## Reactions and transport
1. NADH + Dihydroxyacetone phosphate + Hydrogen Ion => NAD + Glycerol 3-phosphate; enzyme: Glycerol-3-phosphate dehydrogenase [NAD(+)], cytoplasmic (Gpdh)
2. Myristoleoyl-CoA + Glycerol 3-phosphate => Coenzyme A + LPA(14:1(9Z)/0:0); enzyme: BcDNA.GH07066 (mino)
3. LPA(14:1(9Z)/0:0) + Eicosatetraenoyl-CoA => Coenzyme A + PA(14:1(9Z)/20:4(8Z,11Z,14Z,17Z)); enzyme: 1-acyl-sn-glycerol-3-phosphate acyltransferase (Agpat1)
4. Transport: PA(14:1(9Z)/20:4(8Z,11Z,14Z,17Z)) [Mitochondrial Outer Membrane] => PA(14:1(9Z)/20:4(8Z,11Z,14Z,17Z)) [Mitochondrial Inner Membrane]
5. Cytidine triphosphate + PA(14:1(9Z)/20:4(8Z,11Z,14Z,17Z)) => CDP-DG(14:1(9Z)/20:4(8Z,11Z,14Z,17Z)) + Pyrophosphate; enzyme: Phosphatidate cytidylyltransferase (CdsA-RA); EC 2.7.7.41
6. CDP-DG(14:1(9Z)/20:4(8Z,11Z,14Z,17Z)) + Glycerol 3-phosphate => Cytidine monophosphate + PGP(14:1(9Z)/20:4(8Z,11Z,14Z,17Z)); enzyme: CDP-diacylglycerol--glycerol-3-phosphate 3-phosphatidyltransferase (PL D); EC 2.7.8.5
7. PGP(14:1(9Z)/20:4(8Z,11Z,14Z,17Z)) + Water => Phosphate + PG(14:1(9Z)/20:4(8Z,11Z,14Z,17Z)); enzyme: Phosphatidylglycerophosphatase and protein-tyrosine phosphatase 1 (PTPMT1)
8. CDP-DG(22:0/22:1(13Z)) + PG(14:1(9Z)/20:4(8Z,11Z,14Z,17Z)) => Cytidine monophosphate + CL(14:1(9Z)/20:4(8Z,11Z,14Z,17Z)/22:0/22:1(13Z)); enzyme: Probable cardiolipin synthase (CMP-forming) (CLS)

## Linked pathways
Glycolysis via Dihydroxyacetone phosphate

## Proteins
Phosphatidate cytidylyltransferase (CdsA-RA, B6IDT4); BcDNA.GH07066 (mino, Q9Y137); 1-acyl-sn-glycerol-3-phosphate acyltransferase (Agpat1, Q9VYJ4); Glycerol-3-phosphate dehydrogenase [NAD(+)], cytoplasmic (Gpdh, Q9VML0); CDP-diacylglycerol--glycerol-3-phosphate 3-phosphatidyltransferase (PL D, Q9VE36); Phosphatidylglycerophosphatase and protein-tyrosine phosphatase 1 (PTPMT1, Q9VCI6); Probable cardiolipin synthase (CMP-forming) (CLS, Q9VBN4)

## Metabolites
CDP-DG(14:1(9Z)/20:4(8Z,11Z,14Z,17Z)); CDP-DG(22:0/22:1(13Z)); CL(14:1(9Z)/20:4(8Z,11Z,14Z,17Z)/22:0/22:1(13Z)); Coenzyme A; Cytidine monophosphate; Cytidine triphosphate; Dihydroxyacetone phosphate; Eicosatetraenoyl-CoA; Glycerol 3-phosphate; Hydrogen Ion; LPA(14:1(9Z)/0:0); Myristoleoyl-CoA; NAD; NADH; PA(14:1(9Z)/20:4(8Z,11Z,14Z,17Z)); PG(14:1(9Z)/20:4(8Z,11Z,14Z,17Z)); PGP(14:1(9Z)/20:4(8Z,11Z,14Z,17Z)); Phosphate; Pyrophosphate; Water

## Description
Cardiolipin (CL) is an important component of the inner mitochondrial membrane where it constitutes about 20% of the total lipid composition. It is essential for the optimal function of numerous enzymes that are involved in mitochondrial energy metabolism (Wikipedia). Cardiolipin biosynthesis occurs mainly in the mitochondria, but there also exists an alternative synthesis route for CDP-diacylglycerol that takes place in the endoplasmic reticulum. This second route may supplement this pathway. All membrane-localized enzymes are coloured dark green in the image. First, dihydroxyacetone phosphate (or glycerone phosphate) from glycolysis is used by the cytosolic enzyme glycerol-3-phosphate dehydrogenase [NAD(+)] to synthesize sn-glycerol 3-phosphate. Second, the mitochondrial outer membrane enzyme glycerol-3-phosphate acyltransferase esterifies an acyl-group to the sn-1 position of sn-glycerol 3-phosphate to form 1-acyl-sn-glycerol 3-phosphate (lysophosphatidic acid or LPA). Third, the enzyme 1-acyl-sn-glycerol-3-phosphate acyltransferase converts LPA into phosphatidic acid (PA or 1,2-diacyl-sn-glycerol 3-phosphate) by esterifying an acyl-group to the sn-2 position of the glycerol backbone. PA is then transferred to the inner mitochondrial membrane to continue cardiolipin synthesis. Fourth, magnesium-dependent phosphatidate cytidylyltransferase catalyzes the conversion of PA into CDP-diacylglycerol. Fifth, CDP-diacylglycerol--glycerol-3-phosphate 3-phosphatidyltransferase synthesizes phosphatidylglycerophosphate (PGP). Sixth, phosphatidylglycerophosphatase and protein-tyrosine phosphatase dephosphorylates PGP to form phosphatidylglycerol (PG). Last, cardiolipin synthase catalyzes the synthesis of cardiolipin by transferring a phosphatidyl group from a second CDP-diacylglycerol to PG. It requires a divalent metal cation cofactor.

## References
PMID 21676256, PMID 22409430, PMID 21985965, PMID 10731132, PMID 12537568, PMID 12537572